Fructose and mannose metabolism in Eubacterium sp. CAG:115
Subsystem of 1262878.0 (lanl/friendlyNets), a genome-scale metabolic model of Eubacterium sp. CAG:115. It holds 5 reactions and 5 genes.
The model file names no subsystems; reactions are grouped by the subsystem or pathway that their identifiers have in BiGG, VMH, KEGG or MetaCyc, so a group may be only a fragment of its pathway.

1. ATP:D-fructose-1-phosphate 6-phosphotransferase, EC 2.7.1.56
   ATP + D-fructose-1-phosphate => ADP + H+ + D-fructose-1,6-bisphosphate  (cytosol)
   Genes: CCY75000.1

2. ATP:L-rhamnulose 1-phosphotransferase, EC 2.7.1.5
   L-Rhamnulose + ATP => L-Rhamnulose 1-phosphate + ADP + H+  (cytosol)
   Genes: CCY75026.1

3. D-Fructose 1-phosphate D-glyceraldehyde-3-phosphate-lyase, EC 4.1.2.13
   D-fructose-1-phosphate <=> D-Glyceraldehyde + Glycerone-phosphate  (cytosol)
   Genes: CCY73055.1

4. L-fucose aldose-ketose-isomerase, EC 5.3.1.25, 5.3.1.3
   L-Fucose <=> L-Fuculose  (cytosol)
   Genes: CCY73026.1

5. D-Mannose 6-phosphate 1,6-phosphomutase, EC 5.4.2.8
   D-mannose-6-phosphate <=> D-Mannose1-phosphate  (cytosol)
   Genes: CCY72935.1

Genes: CCY75000.1, CCY75026.1, CCY73055.1, CCY73026.1, CCY72935.1